# Cardiolipin Biosynthesis CL(10:0/13:0/i-13:0/16:0) (SMP0177253, PW178945)

Organism: Homo sapiens
Category: Metabolic

## Reactions among these elements
1. Dihydroxyacetone phosphate + NADH => Glycerol 3-phosphate + NAD; enzyme: Glycerol-3-phosphate dehydrogenase [NAD(+)], cytoplasmic (GPD1)
2. Decanoyl-CoA + Glycerol 3-phosphate => Coenzyme A + LysoPA(10:0/0:0); enzyme: Glycerol-3-phosphate acyltransferase (GPAM), glycerol-3-phosphate acyltransferase
3. LysoPA(10:0/0:0) + Tridecanoyl-CoA => Coenzyme A + PA(10:0/13:0); enzyme: 1-Acyl-sn-glycerol-3-phosphate acyltransferase epsilon

## Proteins
Glycerol-3-phosphate dehydrogenase [NAD(+)], cytoplasmic (GPD1, P21695); 1-Acyl-sn-glycerol-3-phosphate acyltransferase epsilon (AGPAT5, Q9NUQ2); Phosphatidate cytidylyltransferase 2 (CDS2, O95674); CDP-diacylglycerol--glycerol-3-phosphate 3-phosphatidyltransferase, mitochondrial (PGS1, Q32NB8); Phosphatidylglycerophosphatase and protein-tyrosine phosphatase 1 (PTPMT1, Q8WUK0); Cardiolipin synthase (CRLS1, Q9UJA2); Glycerol-3-phosphate acyltransferase

## Genes in the diagram
GPAM

## Metabolites
Coenzyme A; Cytidine monophosphate; Cytidine triphosphate; Decanoyl-CoA; Dihydroxyacetone phosphate; Glycerol 3-phosphate; Hydrogen Ion; LysoPA(10:0/0:0); NAD; NADH; PA(10:0/13:0); PG(16:0/16:0); Phosphate; Pyrophosphate; Tridecanoyl-CoA; Water

## Summary
Cardiolipin (CL) is an important component of the inner mitochondrial membrane where it constitutes about 20% of the total lipid composition. It is essential for the optimal function of numerous enzymes that are involved in mitochondrial energy metabolism (Wikipedia). Cardiolipin biosynthesis occurs mainly in the mitochondria, but there also exists an alternative synthesis route for CDP-diacylglycerol that takes place in the endoplasmic reticulum. This second route may supplement this pathway. All membrane-localized enzymes are coloured dark green in the image. First, dihydroxyacetone phosphate (or glycerone phosphate) from glycolysis is used by the cytosolic enzyme glycerol-3-phosphate dehydrogenase [NAD(+)] to synthesize sn-glycerol 3-phosphate. Second, the mitochondrial outer membrane enzyme glycerol-3-phosphate acyltransferase esterifies an acyl-group to the sn-1 position of sn-glycerol 3-phosphate to form 1-acyl-sn-glycerol 3-phosphate (lysophosphatidic acid or LPA). Third, the enzyme 1-acyl-sn-glycerol-3-phosphate acyltransferase converts LPA into phosphatidic acid (PA or 1,2-diacyl-sn-glycerol 3-phosphate) by esterifying an acyl-group to the sn-2 position of the glycerol backbone. PA is then transferred to the inner mitochondrial membrane to continue cardiolipin synthesis. Fourth, magnesium-dependent phosphatidate cytidylyltransferase catalyzes the conversion of PA into CDP-diacylglycerol. Fifth, CDP-diacylglycerol--glycerol-3-phosphate 3-phosphatidyltransferase synthesizes phosphatidylglycerophosphate (PGP). Sixth, phosphatidylglycerophosphatase and protein-tyrosine phosphatase dephosphorylates PGP to form phosphatidylglycerol (PG). Last, cardiolipin synthase catalyzes the synthesis of cardiolipin by transferring a phosphatidyl group from a second CDP-diacylglycerol to PG. It requires a divalent metal cation cofactor.

## References
PMID 16678169, PMID 21173190, PMID 22409430, PMID 18238778, PMID 24549054, PMID 7772607, PMID 14702039, PMID 17974005